A KEGG organism pathway
Organism: Desulfovibrio ferrophilus (Prokaryotes > Bacteria > Thermodesulfobacteriota > Desulfovibrio)
The steps and any description are KEGG's general ones. This genome's genes are matched to them by orthology.

[Reaction sequence 1]
(1) D-Fructose 6-phosphate => D-Glucosamine 6-phosphate. L-Glutamine + D-Fructose 6-phosphate <=> L-Glutamate + D-Glucosamine 6-phosphate (R00768, EC 2.6.1.16). Catalysed by glutamine---fructose-6-phosphate transaminase (isomerizing): DFE_3191.
(2) D-Glucosamine 6-phosphate => alpha-D-Glucosamine 1-phosphate. alpha-D-Glucosamine 1-phosphate <=> D-Glucosamine 6-phosphate (R02060, EC 5.4.2.10). Catalysed by phosphoglucosamine mutase: DFE_0276.
(3) alpha-D-Glucosamine 1-phosphate => N-Acetyl-alpha-D-glucosamine 1-phosphate. Acetyl-CoA + alpha-D-Glucosamine 1-phosphate <=> CoA + N-Acetyl-alpha-D-glucosamine 1-phosphate (R05332, EC 2.3.1.157). Catalysed by bifunctional UDP-N-acetylglucosamine pyrophosphorylase / glucosamine-1-phosphate N-acetyltransferase: glmU (DFE_2930).
(4) N-Acetyl-alpha-D-glucosamine 1-phosphate => UDP-N-acetyl-alpha-D-glucosamine. UTP + N-Acetyl-alpha-D-glucosamine 1-phosphate <=> Diphosphate + UDP-N-acetyl-alpha-D-glucosamine (R00416, EC 2.7.7.23). Catalysed by bifunctional UDP-N-acetylglucosamine pyrophosphorylase / glucosamine-1-phosphate N-acetyltransferase: glmU.
(5) UDP-N-acetyl-alpha-D-glucosamine => UDP-N-acetyl-3-(1-carboxyvinyl)-D-glucosamine. Phosphoenolpyruvate + UDP-N-acetyl-alpha-D-glucosamine <=> UDP-N-acetyl-3-(1-carboxyvinyl)-D-glucosamine + Orthophosphate (R00660, EC 2.5.1.7). Catalysed by UDP-N-acetylglucosamine 1-carboxyvinyltransferase: DFE_1684.
(6) UDP-N-acetyl-3-(1-carboxyvinyl)-D-glucosamine => UDP-N-acetylmuramate. UDP-N-acetylmuramate + NAD+ <=> UDP-N-acetyl-3-(1-carboxyvinyl)-D-glucosamine + NADH + H+ (R03191, EC 1.3.1.98). Catalysed by UDP-N-acetylmuramate dehydrogenase: murB (DFE_1816). Alternatively: UDP-N-acetylmuramate + NADP+ <=> UDP-N-acetyl-3-(1-carboxyvinyl)-D-glucosamine + NADPH + H+ (R03192, EC 1.3.1.98). Catalysed by UDP-N-acetylmuramate dehydrogenase: murB.

[Reaction sequence 2]
(1) Sedoheptulose 7-phosphate <=> D-glycero-beta-D-manno-Heptose 7-phosphate (R05645, EC 5.3.1.28). Catalysed by D-sedoheptulose 7-phosphate isomerase: DFE_2369.
(2) D-glycero-beta-D-manno-Heptose 7-phosphate => D-glycero-beta-D-manno-Heptose 1,7-bisphosphate. ATP + D-glycero-beta-D-manno-Heptose 7-phosphate <=> ADP + D-glycero-beta-D-manno-Heptose 1,7-bisphosphate (R05646, EC 2.7.1.167). Catalysed by D-glycero-beta-D-manno-heptose-7-phosphate kinase: DFE_2654.
(3) D-glycero-beta-D-manno-Heptose 1,7-bisphosphate => D-glycero-beta-D-manno-Heptose 1-phosphate. D-glycero-beta-D-manno-Heptose 1,7-bisphosphate + H2O <=> D-glycero-beta-D-manno-Heptose 1-phosphate + Orthophosphate (R05647, EC 3.1.3.82). Catalysed by D-glycero-D-manno-heptose 1,7-bisphosphate phosphatase: DFE_1649.
(4) D-glycero-beta-D-manno-Heptose 1-phosphate => ADP-D-glycero-beta-D-manno-heptose. ATP + D-glycero-beta-D-manno-Heptose 1-phosphate <=> Diphosphate + ADP-D-glycero-beta-D-manno-heptose (R05644, EC 2.7.7.70). Catalysed by D-glycero-beta-D-manno-heptose 1-phosphate adenylyltransferase: DFE_0164.
(5) ADP-D-glycero-beta-D-manno-heptose <=> ADP-L-glycero-beta-D-manno-heptose (R05176, EC 5.1.3.20). Catalysed by ADP-L-glycero-D-manno-heptose 6-epimerase: DFE_1233.

[Reaction sequence 3]
(1) D-Ribulose 5-phosphate => D-Arabinose 5-phosphate. D-Arabinose 5-phosphate <=> D-Ribulose 5-phosphate (R01530, EC 5.3.1.13). Catalysed by arabinose-5-phosphate isomerase: DFE_0343.
(2) D-Arabinose 5-phosphate => 3-Deoxy-D-manno-octulosonate 8-phosphate. 3-Deoxy-D-manno-octulosonate 8-phosphate + Orthophosphate <=> Phosphoenolpyruvate + D-Arabinose 5-phosphate + H2O (R03254, EC 2.5.1.55). Catalysed by 2-dehydro-3-deoxyphosphooctonate aldolase (KDO 8-P synthase): kdsA (DFE_0842).
(3) 3-Deoxy-D-manno-octulosonate 8-phosphate => 3-Deoxy-D-manno-octulosonate. 3-Deoxy-D-manno-octulosonate 8-phosphate + H2O <=> 3-Deoxy-D-manno-octulosonate + Orthophosphate (R03350, EC 3.1.3.45). Catalysed by 3-deoxy-D-manno-octulosonate 8-phosphate phosphatase (KDO 8-P phosphatase): DFE_0843.
(4) 3-Deoxy-D-manno-octulosonate => CMP-3-deoxy-D-manno-octulosonate. CTP + 3-Deoxy-D-manno-octulosonate <=> Diphosphate + CMP-3-deoxy-D-manno-octulosonate (R03351, EC 2.7.7.38). Catalysed by 3-deoxy-manno-octulosonate cytidylyltransferase (CMP-KDO synthetase): DFE_1268.

[Reaction sequence 4]
(1) D-Glucose 1-phosphate => dTDP-glucose. dTTP + D-Glucose 1-phosphate <=> Diphosphate + dTDP-glucose (R02328, EC 2.7.7.24). Catalysed by glucose-1-phosphate thymidylyltransferase: DFE_3044.
(2) dTDP-glucose => dTDP-4-oxo-6-deoxy-D-glucose. dTDP-glucose <=> dTDP-4-oxo-6-deoxy-D-glucose + H2O (R06513, EC 4.2.1.46). Catalysed by dTDP-glucose 4,6-dehydratase: DFE_0440.
(3) dTDP-4-oxo-6-deoxy-D-glucose <=> dTDP-4-dehydro-beta-L-rhamnose (R06514, EC 5.1.3.13). Catalysed by dTDP-4-dehydrorhamnose 3,5-epimerase: rmlC (DFE_2002).
(4) dTDP-4-dehydro-beta-L-rhamnose => dTDP-L-rhamnose. dTDP-L-rhamnose + NADP+ <=> dTDP-4-dehydro-beta-L-rhamnose + NADPH + H+ (R02777, EC 1.1.1.133). Catalysed by dTDP-4-dehydrorhamnose reductase: DFE_0439.

[Reaction sequence 5]
(1) UDP-N-acetyl-alpha-D-glucosamine => UDP-2-acetamido-2,6-dideoxy-beta-L-arabino-hexos-4-ulose. UDP-N-acetyl-alpha-D-glucosamine <=> UDP-2-acetamido-2,6-dideoxy-beta-L-arabino-hexos-4-ulose + H2O (R09697, EC 4.2.1.115). Catalysed by UDP-N-acetylglucosamine 4,6-dehydratase: DFE_2839.
(2) UDP-2-acetamido-2,6-dideoxy-beta-L-arabino-hexos-4-ulose <=> UDP-2-acetamido-2,6-dideoxy-beta-L-lyxo-4-hexulose (R12553, EC 1.1.1.367). Catalysed by UDP-2-acetamido-2,6-beta-L-arabino-hexul-4-ose reductase: DFE_2838.
(3) UDP-2-acetamido-2,6-dideoxy-beta-L-lyxo-4-hexulose => UDP-2-acetamido-2,6-dideoxy-beta-L-talose. UDP-2-acetamido-2,6-dideoxy-beta-L-lyxo-4-hexulose + NADPH + H+ <=> UDP-2-acetamido-2,6-dideoxy-beta-L-talose + NADP+ (R12552, EC 1.1.1.367). Catalysed by UDP-2-acetamido-2,6-beta-L-arabino-hexul-4-ose reductase: DFE_2838.
(4) UDP-2-acetamido-2,6-dideoxy-beta-L-talose <=> UDP-N-acetyl-beta-L-fucosamine (R10676, EC 5.1.3.28). Catalysed by UDP-N-acetyl-L-fucosamine synthase: DFE_2837.

[Reaction sequence 6]
(1) alpha-D-Glucose => alpha-D-Glucose 6-phosphate. ATP + alpha-D-Glucose <=> ADP + alpha-D-Glucose 6-phosphate (R01786, EC 2.7.1.2). Catalysed by glucokinase: DFE_0284.
(2) alpha-D-Glucose 6-phosphate => D-Glucose 1-phosphate. D-Glucose 1-phosphate <=> alpha-D-Glucose 6-phosphate (R00959, EC 5.4.2.2). Catalysed by phosphomannomutase / phosphoglucomutase: DFE_2159.
(3) D-Glucose 1-phosphate => UDP-glucose. UTP + D-Glucose 1-phosphate <=> Diphosphate + UDP-glucose (R00289, EC 2.7.7.9). Catalysed by UTP--glucose-1-phosphate uridylyltransferase: DFE_0277.

[Reaction sequence 7]
(1) UDP-glucose => UDP-glucuronate. UDP-glucose + H2O + 2 NAD+ <=> UDP-glucuronate + 2 NADH + 2 H+ (R00286, EC 1.1.1.22). Catalysed by UDPglucose 6-dehydrogenase: rkpK (DFE_0887).
(2) UDP-glucuronate => UDP-D-xylose. UDP-glucuronate <=> UDP-D-xylose + CO2 (R01384, EC 4.1.1.35). Catalysed by UDP-glucuronate decarboxylase: DFE_3328.
(3) UDP-D-xylose <=> UDP-L-arabinose. UDP-L-arabinose <=> UDP-D-xylose (R01473, EC 5.1.3.5). Catalysed by UDP-arabinose 4-epimerase: galE (DFE_1276).

[Reaction sequence 8]
(1) D-Fructose 6-phosphate <=> D-Mannose 6-phosphate. D-Mannose 6-phosphate <=> D-Fructose 6-phosphate (R00772, EC 5.3.1.8). Catalysed by mannose-1-phosphate guanylyltransferase / mannose-6-phosphate isomerase: DFE_2001.
(2) D-Mannose 6-phosphate <=> D-Mannose 1-phosphate (R01818, EC 5.4.2.8). Catalysed by phosphomannomutase / phosphoglucomutase: DFE_2159.
(3) D-Mannose 1-phosphate => GDP-mannose. GTP + D-Mannose 1-phosphate <=> Diphosphate + GDP-mannose (R00885, EC 2.7.7.13). Catalysed by mannose-1-phosphate guanylyltransferase / mannose-6-phosphate isomerase: DFE_2001.

[Reaction sequence 9]
(1) GDP-mannose => GDP-4-dehydro-6-deoxy-D-mannose. GDP-mannose <=> GDP-4-dehydro-6-deoxy-D-mannose + H2O (R00888, EC 4.2.1.47). Catalysed by GDPmannose 4,6-dehydratase: DFE_2582.
(2) GDP-4-dehydro-6-deoxy-D-mannose => GDP-L-fucose. GDP-L-fucose + NADP+ <=> GDP-4-dehydro-6-deoxy-D-mannose + NADPH + H+ (R05692, EC 1.1.1.271). Catalysed by GDP-L-fucose synthase: DFE_2298.

[Reaction sequence 10]
(1) UDP-glucose <=> UDP-alpha-D-galactose (R00291, EC 5.1.3.2). Catalysed by UDP-glucose 4-epimerase: DFE_2303, DFE_2574, DFE_2843.
(2) UDP-alpha-D-galactose <=> UDP-alpha-D-galactofuranose (R00505, EC 5.4.99.9). Catalysed by UDP-galactopyranose mutase: DFE_2561.

[Reaction sequence 11 (genes listed for only part of it)]
(1) UDP-N-acetyl-alpha-D-glucosamine => UDP-N-acetyl-2-amino-2-deoxy-D-glucuronate. UDP-N-acetyl-alpha-D-glucosamine + 2 NAD+ + H2O <=> UDP-N-acetyl-2-amino-2-deoxy-D-glucuronate + 2 NADH + 2 H+ (R00421, EC 1.1.1.136). Catalysed by UDP-N-acetyl-D-glucosamine/UDP-N-acetyl-D-galactosamine dehydrogenase: DFE_2960.
(2) UDP-N-acetyl-2-amino-2-deoxy-D-glucuronate => UDP-2-acetamido-2-deoxy-alpha-D-ribo-hex-3-uluronate. Reaction R10140. No gene is listed for this step.
(3) UDP-2-acetamido-2-deoxy-alpha-D-ribo-hex-3-uluronate => UDP-2-acetamido-3-amino-2,3-dideoxy-alpha-D-glucuronate. UDP-2-acetamido-2-deoxy-alpha-D-ribo-hex-3-uluronate + L-Glutamate <=> UDP-2-acetamido-3-amino-2,3-dideoxy-alpha-D-glucuronate + 2-Oxoglutarate (R10141, EC 2.6.1.98). Catalysed by UDP-2-acetamido-2-deoxy-ribo-hexuluronate aminotransferase: DFE_2301.
(4) UDP-2-acetamido-3-amino-2,3-dideoxy-alpha-D-glucuronate => UDP-2,3-diacetamido-2,3-dideoxy-alpha-D-glucuronate. Acetyl-CoA + UDP-2-acetamido-3-amino-2,3-dideoxy-alpha-D-glucuronate <=> CoA + UDP-2,3-diacetamido-2,3-dideoxy-alpha-D-glucuronate (R10100, EC 2.3.1.201). Catalysed by UDP-2-acetamido-3-amino-2,3-dideoxy-glucuronate N-acetyltransferase: DFE_2302.
(5) UDP-2,3-diacetamido-2,3-dideoxy-alpha-D-glucuronate => UDP-2,3-diacetamido-2,3-dideoxy-alpha-D-mannuronate. Reaction R09600. No gene is listed for this step.

[Reaction sequence 12 (genes listed for only part of it)]
(1) Sedoheptulose 7-phosphate <=> D-glycero-alpha-D-manno-Heptose 7-phosphate (R09769, EC 5.3.1.28). Catalysed by D-sedoheptulose 7-phosphate isomerase: DFE_2369.
(2) D-glycero-alpha-D-manno-Heptose 7-phosphate => D-glycero-alpha-D-manno-Heptose 1,7-bisphosphate. Reaction R09770. No gene is listed for this step.
(3) D-glycero-alpha-D-manno-Heptose 1,7-bisphosphate => D-glycero-alpha-D-manno-Heptose 1-phosphate. D-glycero-alpha-D-manno-Heptose 1,7-bisphosphate + H2O <=> D-glycero-alpha-D-manno-Heptose 1-phosphate + Orthophosphate (R09771, EC 3.1.3.83). Catalysed by D-glycero-D-manno-heptose 1,7-bisphosphate phosphatase: DFE_1649.
(4) D-glycero-alpha-D-manno-Heptose 1-phosphate => GDP-D-glycero-alpha-D-manno-heptose. Reaction R09772. No gene is listed for this step.

[Further reactions]
* UDP-N-acetyl-D-galactosamine => UDP-N-acetyl-D-galactosaminuronic acid. UDP-N-acetyl-D-galactosamine + 2 NAD+ + H2O <=> UDP-N-acetyl-D-galactosaminuronic acid + 2 NADH + 2 H+ (R06894, EC 1.1.1.-). Catalysed by UDP-N-acetyl-D-glucosamine/UDP-N-acetyl-D-galactosamine dehydrogenase: DFE_2960.
* UDP-glucuronate <=> UDP-D-galacturonate (R01385, EC 5.1.3.6). Catalysed by UDP-glucuronate 4-epimerase: DFE_2658.
* alpha-D-Glucose 6-phosphate <=> D-Fructose 6-phosphate (R13199, EC 5.3.1.9). Catalysed by glucose-6-phosphate isomerase: pgi (DFE_3323).
* UDP-glucose => UDP-6-sulfoquinovose. UDP-glucose + Sulfite <=> UDP-6-sulfoquinovose + H2O (R05775, EC 3.13.1.1). Catalysed by UDP-sulfoquinovose synthase: DFE_2841.
* UDP-L-arabinose <=> UDP-L-arabinofuranose (R09009, EC 5.4.99.9). Catalysed by UDP-galactopyranose mutase: DFE_2561.

The pathway described above: Biosynthesis of nucleotide sugars - Desulfovibrio ferrophilus
KEGG pathway dfl01250
Class: Pathway map

[Modules complete in this genome]
* CMP-KDO biosynthesis, ribulose-5P => CMP-KDO (M00063)
* ADP-LDmanHep biosynthesis, sedoheptulose-7P => ADP-LDmanHep (M00064)
* UDP-Glc biosynthesis, Glc => UDP-Glc (M00549)
* dTDP-L-Rha biosynthesis, Glc-1P => dTDP-L-Rha (M00793)
* UDP-L-FucNAc biosynthesis, UDP-GlcNAc => UDP-L-FucNAc (M00923)
* UDP-GlcNAc biosynthesis, prokaryotes, Fru-6P => UDP-GlcNAc (M00909)
* UDP-MurNAc biosynthesis, Fru-6P => UDP-MurNAc (M00995)
* GDP-L-Fuc biosynthesis, GDP-Man => GDP-L-Fuc (M01016)
* UDP-Xyl/L-Ara biosynthesis, UDP-Glc => UDP-Xyl => UDP-L-Ala (M00997)
* UDP-GlcA/GalA biosynthesis, UDP-Glc => UDP-GlcA => UDP-GalA (M00999)
* UDP-Galf biosynthesis, UDP-Glc => UDP-Galf (M01004)
* GDP-Man biosynthesis, Fru-6P => GDP-Man (M01000)
